sucrose degradation II (sucrose synthase) in Lactiplantibacillus plantarum WCFS1
Subsystem of LPL_RA8 (Devlin-Moyer/macaw), a genome-scale metabolic model of Lactiplantibacillus plantarum WCFS1. It holds 4 reactions and 6 genes.

- alpha-D-glucopyranose 1-phosphate <-> D-glucose-6-phosphate in the system. alpha-phosphoglucomutase (EC 5.4.2.2), encoded by lp_0764.
- D-glucose-6-phosphate <-> beta-D-fructofuranose 6-phosphate in the system. phosphoglucose isomerase;glucose-6-phosphate isomerase;Glucose-6-phosphate isomerase;glucose 6-phosphate isomerase;phosphohexose isomerase (EC 5.3.1.9), encoded by lp_2502.
- alpha-D-glucopyranose 1-phosphate + H+ + UTP <-> UDP-alpha-D-glucose + diphosphate in the system. UDP-glucose pyrophosphorylase;UTP-glucose-1-phosphate uridylyltransferase;UTP:glucose-1-phosphate uridylyltransferase;UDP-galactose/glucose pyrophosphorylase;UDP-D-glucose pyrophosphorylase;UTP--glucose-1-phosphate uridylyltransferase;UTPmdashglucose-1-phosphate uridylyltransferase (EC 2.7.7.64, 2.7.7.9), encoded by lp_0757. PMID 16829585.
- ATP + beta-D-fructofuranose -> ADP + beta-D-fructofuranose 6-phosphate + H+ in the system. manno(fructo)kinase;fructokinase;ATP:D-fructose 6-phosphotransferase (EC 2.7.1.4), encoded by lp_0184 or lp_3630 or lp_3637.

Genes: lp_0764, lp_2502, lp_0757, lp_0184, lp_3630, lp_3637